Tyrosine metabolism in Proteus mirabilis HI4320
Subsystem of 529507.6 (emmamglass/ProbioticsAndWomensHealth), a genome-scale metabolic model of Proteus mirabilis HI4320. It holds 7 reactions and 10 genes.
The model file names no subsystems; reactions are grouped by the subsystem or pathway that their identifiers have in BiGG, VMH, KEGG or MetaCyc, so a group may be only a fragment of its pathway.
Gene identifiers with a prefix, such as pmr:PMI0246, appear to be sequence matches in KEGG and can belong to other species.

1. 3-Hydroxyphenylacetate,NADH:oxygen oxidoreductase (3-hydroxylating), EC 1.14.13.3, 1.14.14.9
   3-Hydroxyphenylacetate + NADH + O2 + H+ => Homoprotocatechuate + H2O + NAD  (cytosol)
   Genes: pmr:PMI0246

2. 4-hydroxyphenylacetate,NADH:oxygen oxidoreductase (3-hydroxylating), EC 1.14.13.3, 1.14.14.9
   4-Hydroxyphenylacetate + NADH + O2 + H+ => Homoprotocatechuate + H2O + NAD  (cytosol)
   Genes: pmr:PMI0246

3. 3-Fumarylpyruvate Fumarylhydrolase, EC 3.7.1.-, 3.7.1.20, 3.7.1.5
   3-Fumarylpyruvate + H2O => Fumarate + Pyruvate + H+  (cytosol)
   Genes: gsk:KN400_0563

4. 3,4-Dihydroxyphenylglycolaldehyde Reductase, EC 1.1.1.1
   3,4-Dihydroxymandelaldehyde + NADH + H+ <=> 3,4-Dihydroxyphenylethyleneglycol + NAD  (cytosol)
   Genes: pmr:PMI0657 or pmr:PMI1486 or pmr:PMI0450 or bbr:BB0342 or barn:D1092_04915

5. 3,4-Dihydroxy-L-Phenylalanine:Oxygen 4,5-Oxidoreductase (Recyclizing), EC 1.13.11.-, 1.13.11.29
   L-Dopa + O2 => 4-(L-Alanin-3-yl)-2-hydroxy-cis,cis-muconate 6-semialdehyde + H+  (cytosol)
   Genes: pmr:PMI2352 or mtv:RVBD_0781

6. rxn02883, EC 4.2.1.-
   2-Oxohept-3-enedioate + H2O <=> 2,4-Dihydroxyhept-2-enedioate  (cytosol)
   Genes: bpt:Bpet2634

7. 2,4-dihydroxyhept-2-enedioate hydro-lyase, EC 4.2.1.-
   2-Hydroxyhepta-2,4-dienedioate + H2O <=> 2,4-Dihydroxyhept-2-enedioate  (cytosol)
   Genes: bpt:Bpet2634